One subsystem of CL_bin_27_pep (JianfengLiu1/Biohydrogen_GEMs_iMeta), a genome-scale metabolic model of an organism or community that the file does not name: 4 reactions and 3 genes.
The model file names no subsystems; reactions are grouped by the subsystem or pathway that their identifiers have in BiGG, VMH, KEGG or MetaCyc, so a group may be only a fragment of its pathway.

1. D alanyl aminopeptidase, EC 3.4.13.22
   D-Alanyl-D-alanine + H2O → 2 D-Alanine  (extracellular space)
   Genes: CL_bin_27_GM000155

2. Imidazolonepropionase, EC 3.5.2.7
   4-Imidazolone-5-propanoate + H2O → N-Formimidoyl-L-glutamate  (cytosol)
   Genes: CL_bin_27_GM000201

3. L methionine S oxide reductase  trdrd, EC 1.8.4.13, 1.8.4.14
   L Methionine S oxide + Reduced thioredoxin → H2O + L-Methionine + Oxidized thioredoxin  (cytosol)
   Genes: CL_bin_27_GM000620

4. L methionine S oxide reductase  H2O2
   Hydrogen peroxide + L-Methionine → H2O + L Methionine S oxide  (cytosol)
   Genes: CL_bin_27_GM000620

Subsystem: Amino acids and related molecules